KBase model GCF_000500935.1: Pantothenate and CoA biosynthesis
Organism: Spiroplasma apis B31
12 reactions and 3 genes.
The model file names no subsystems; reactions are grouped by the subsystem or pathway that their identifiers have in BiGG, VMH, KEGG or MetaCyc, so a group may be only a fragment of its pathway.

- CoA + apo-ACP <-> Adenosine 3-5-bisphosphate + ACP in the cytosol. CoA:apo-[acyl-carrier-protein] pantetheinephosphotransferase (EC 2.7.8.-, 2.7.8.7), encoded by SAPIS_RS03725.
- Adenosine 3-5-bisphosphate + 2 H+ + Phosphopantetheine -> H2O + CoA in the cytosol. acyl carrier protein synthase, mitochondrial, no gene assigned.
- NADPH + H+ + ALCTT -> NADP + 2,3-Dihydroxy-isovalerate in the cytosol. 2,3-Dihydroxy-3-methylbutanoate:NADP+ oxidoreductase (isomerizing) (EC 1.1.1.86), no gene assigned.
- 2,3-Dihydroxy-isovalerate -> H2O + 3-Methyl-2-oxobutanoate in the cytosol. 2,3-Dihydroxy-3-methylbutanoate hydro-lyase (EC 4.2.1.9), no gene assigned.
- H2O + 3-Methyl-2-oxobutanoate + 5-10-Methylenetetrahydrofolate -> Tetrahydrofolate + 2-Dehydropantoate in the cytosol. 5,10-Methylenetetrahydrofolate:3-methyl-2-oxobutanoate hydroxymethyltransferase (EC 2.1.2.11), no gene assigned.
- NADPH + H+ + 2-Dehydropantoate -> NADP + Pantoate in the cytosol. (R)-Pantoate:NADP+ 2-oxidoreductase (EC 1.1.1.169), no gene assigned.
- ATP + PAN -> ADP + H+ + 4-phosphopantothenate in the cytosol. ATP:pantothenate 4'-phosphotransferase (EC 2.7.1.33), no gene assigned.
- CTP + L-Cysteine + 4-phosphopantothenate -> PPi + CMP + 2 H+ + (R)-4'-Phosphopantothenoyl-L-cysteine in the cytosol. (R)-4'-Phosphopantothenate:L-cysteine ligase (EC 6.3.2.5), encoded by SAPIS_RS02835.
- H+ + (R)-4'-Phosphopantothenoyl-L-cysteine -> CO2 + Phosphopantetheine in the cytosol. N-[(R)-4'-Phosphopantothenoyl]-L-cysteine carboxy-lyase (EC 4.1.1.36), encoded by SAPIS_RS02835.
- ATP + Phosphopantetheine <-> PPi + Dephospho-CoA in the cytosol. ATP:pantetheine-4'-phosphate adenylyltransferase (EC 2.7.7.3), encoded by SAPIS_RS04565.
- ATP + Dephospho-CoA -> ADP + CoA + H+ in the cytosol. ATP:dephospho-CoA 3'-phosphotransferase (EC 2.7.1.24), no gene assigned.
- ATP + L-Cysteine + 4-phosphopantothenate -> PPi + AMP + 2 H+ + (R)-4'-Phosphopantothenoyl-L-cysteine in the cytosol. (R)-4'-Phosphopantothenate:L-cysteine ligase (EC 6.3.2.5, 6.3.2.51), encoded by SAPIS_RS02835.

Genes: SAPIS_RS02835, SAPIS_RS04565, SAPIS_RS03725